# Lysosome - Streptomyces sp. CdTB01
KEGG pathway scx04142
Organism: Streptomyces sp. CdTB01 (Prokaryotes > Bacteria > Actinomycetota > Streptomyces)
Genes are placed on KEGG's reference pathway by orthology. The organism may not use every step.
Class: Cellular Processes > Transport and catabolism

## Genes
AS200_11335: hypothetical protein [K24915]
AS200_15770: glucosylceramidase [K01201; EC 3.2.1.45]
AS200_02095: alpha-L-fucosidase [K01206; EC 3.2.1.51]
AS200_04110: alpha-L-fucosidase [K01206; EC 3.2.1.51]
AS200_04750: alpha-L-fucosidase [K01206; EC 3.2.1.51]
AS200_10425: alpha-L-fucosidase [K01206; EC 3.2.1.51]
AS200_19415: beta-N-acetylglucosaminidase [K12373; EC 3.2.1.52]
AS200_27690: beta-N-acetylhexosaminidase [K12373; EC 3.2.1.52]
AS200_28435: beta-N-acetylhexosaminidase [K12373; EC 3.2.1.52]
AS200_12340: beta-mannosidase [K01192; EC 3.2.1.25]
AS200_10380: laminin G [K01186; EC 3.2.1.18]
AS200_29915: alpha-sialidase [K01186; EC 3.2.1.18]
AS200_31520: alpha-sialidase [K01186; EC 3.2.1.18]
